Cardiolipin Biosynthesis CL(a-13:0/i-13:0/i-19:0/i-19:0)[rac] (SMP0379753, PW387268)

Organism: Homo sapiens
Category: Metabolite Pathway / Metabolic

Reactions among these elements
1. Dihydroxyacetone phosphate + NADH => Glycerol 3-phosphate + NAD; catalysed by Glycerol-3-phosphate dehydrogenase [NAD(+)], cytoplasmic (GPD1)
2. Anteisotridecanoyl-CoA + Glycerol 3-phosphate => Coenzyme A + LysoPA(a-13:0/0:0); catalysed by Glycerol-3-phosphate acyltransferase (GPAM)
3. LysoPA(a-13:0/0:0) + Isotridecanoyl-CoA => PA(a-13:0/i-13:0) + Coenzyme A; catalysed by 1-Acyl-sn-glycerol-3-phosphate acyltransferase epsilon (AGPAT5)
4. Cytidine triphosphate + PA(a-13:0/i-13:0) => Pyrophosphate + CDP-DG(a-13:0/i-13:0); catalysed by Phosphatidate cytidylyltransferase 2 (CDS2)
5. CDP-DG(a-13:0/i-13:0) + Glycerol 3-phosphate => PGP(a-13:0/i-13:0) + Cytidine monophosphate; catalysed by CDP-diacylglycerol--glycerol-3-phosphate 3-phosphatidyltransferase, mitochondrial (PGS1)

Proteins
Glycerol-3-phosphate dehydrogenase [NAD(+)], cytoplasmic (GPD1, P21695); 1-Acyl-sn-glycerol-3-phosphate acyltransferase epsilon (AGPAT5, Q9NUQ2); Phosphatidate cytidylyltransferase 2 (CDS2, O95674); CDP-diacylglycerol--glycerol-3-phosphate 3-phosphatidyltransferase, mitochondrial (PGS1, Q32NB8); Phosphatidylglycerophosphatase and protein-tyrosine phosphatase 1 (PTPMT1, Q8WUK0); Cardiolipin synthase (CRLS1, Q9UJA2); Glycerol-3-phosphate acyltransferase

Genes in the diagram
GPAM

Metabolites
Anteisotridecanoyl-CoA; CDP-DG(a-13:0/i-13:0); CDP-DG(i-19:0/i-19:0); Coenzyme A; Cytidine monophosphate; Cytidine triphosphate; Dihydroxyacetone phosphate; Glycerol 3-phosphate; Hydrogen Ion; Isotridecanoyl-CoA; LysoPA(a-13:0/0:0); NAD; NADH; PA(a-13:0/i-13:0); PG(16:0/16:0); PGP(a-13:0/i-13:0); Phosphate; Pyrophosphate; Water

Summary
Cardiolipin (CL) is an important component of the inner mitochondrial membrane where it constitutes about 20% of the total lipid composition. It is essential for the optimal function of numerous enzymes that are involved in mitochondrial energy metabolism (Wikipedia). Cardiolipin biosynthesis occurs mainly in the mitochondria, but there also exists an alternative synthesis route for CDP-diacylglycerol that takes place in the endoplasmic reticulum. This second route may supplement this pathway. All membrane-localized enzymes are coloured dark green in the image. First, dihydroxyacetone phosphate (or glycerone phosphate) from glycolysis is used by the cytosolic enzyme glycerol-3-phosphate dehydrogenase [NAD(+)] to synthesize sn-glycerol 3-phosphate. Second, the mitochondrial outer membrane enzyme glycerol-3-phosphate acyltransferase esterifies an acyl-group to the sn-1 position of sn-glycerol 3-phosphate to form 1-acyl-sn-glycerol 3-phosphate (lysophosphatidic acid or LPA). Third, the enzyme 1-acyl-sn-glycerol-3-phosphate acyltransferase converts LPA into phosphatidic acid (PA or 1,2-diacyl-sn-glycerol 3-phosphate) by esterifying an acyl-group to the sn-2 position of the glycerol backbone. PA is then transferred to the inner mitochondrial membrane to continue cardiolipin synthesis. Fourth, magnesium-dependent phosphatidate cytidylyltransferase catalyzes the conversion of PA into CDP-diacylglycerol. Fifth, CDP-diacylglycerol--glycerol-3-phosphate 3-phosphatidyltransferase synthesizes phosphatidylglycerophosphate (PGP). Sixth, phosphatidylglycerophosphatase and protein-tyrosine phosphatase dephosphorylates PGP to form phosphatidylglycerol (PG). Last, cardiolipin synthase catalyzes the synthesis of cardiolipin by transferring a phosphatidyl group from a second CDP-diacylglycerol to PG. It requires a divalent metal cation cofactor.

References
PMID 16678169, PMID 21173190, PMID 22409430, PMID 18238778, PMID 24549054, PMID 7772607, PMID 14702039, PMID 17974005